Path2Models BMID000000140922: Nicotinate and nicotinamide metabolism
Organism: Thermococcus sp. (strain CGMCC 1.5172 / 4557)
17 reactions and 25 genes.
The model assigns no subsystems; reactions are grouped by the KEGG pathway of their KEGG reaction, so a group may be only a fragment of its pathway. Arrows are two-way because the pipeline did not curate directions.

1. Maleate cis-trans-isomerase (MNXR3385_i), EC 5.2.1.1
   fumarate(2-) <-> maleate(2-)  (intracellular)
   Genes: GQS_RS10425 [GQS_10405] or MetaCyc_GHEX_2117_MONOMER

2. L-aspartate:oxygen oxidoreductase (MNXR55085_i), EC 1.4.3.16
   H(+) + hydrogen peroxide + Iminoaspartate <-> dioxygen + L-aspartate(1-)  (intracellular)
   Genes: GQS_RS05865 [GQS_05840] or MetaCyc_GHEX_1193_MONOMER

3. L-aspartate:NADP+ oxidoreductase (deaminating) (MNXR60407_i), EC 1.4.1.21
   H(+) + H(+) + Iminoaspartate + NADPH <-> L-aspartate(1-) + NADP(+)  (intracellular)
   Genes: GQS_RS05865 [GQS_05840]

4. L-aspartate:NAD+ oxidoreductase (deaminating) (MNXR55081_i), EC 1.4.1.21
   H(+) + H(+) + NADH(2-) + Iminoaspartate <-> L-aspartate(1-) + NAD(+)  (intracellular)
   Genes: GQS_RS05865 [GQS_05840]

5. deamido-NAD+:ammonia ligase (AMP-forming) (MNXR3769_i), EC 6.3.1.5, 6.3.5.1
   H(+) + diphosphate(3-) + AMP + NAD(+) <-> NH4(+) + ATP + deamido-NAD(2-)  (intracellular)
   Genes: GQS_RS06425 [GQS_06395] or MetaCyc_GHEX_1304_MONOMER

6. ATP:nicotinamide-nucleotide adenylyltransferase (MNXR3836_i), EC 2.7.7.1, 2.7.7.18
   H(+) + nicotinate beta-D-ribonucleotide + ATP <-> diphosphate(3-) + deamido-NAD(2-)  (intracellular)
   Genes: GQS_RS09790 [GQS_09765]

7. Deamido-NAD+:L-glutamine amido-ligase (AMP-forming) (MNXR33034_i), EC 6.3.1.5, 6.3.5.1
   H2O + ATP + deamido-NAD(2-) + L-glutamine zwitterion <-> H(+) + diphosphate(3-) + AMP + NAD(+) + L-glutamate  (intracellular)
   Genes: GQS_RS06425 [GQS_06395]

8. ATP:nicotinamide-nucleotide adenylyltransferase (MNXR3827_i), EC 2.7.7.1, 2.7.7.18
   H(+) + ATP + beta-nicotinamide D-ribonucleotide <-> diphosphate(3-) + NAD(+)  (intracellular)
   Genes: GQS_RS09790 [GQS_09765] or MetaCyc_GHEX_1988_MONOMER

9. ATP:NAD+ 2'-phosphotransferase (MNXR3759_i), EC 2.7.1.23
   H(+) + NADP(+) + ADP <-> ATP + NAD(+)  (intracellular)
   Genes: GQS_RS07250 [GQS_07255] or MetaCyc_GHEX_869_MONOMER or MetaCyc_GHEX_1290_MONOMER or MetaCyc_GHEX_1477_MONOMER

10. NADPH:NAD+ oxidoreductase (MNXR3771_i), EC 1.6.1.1, 1.6.1.2
   NADPH + NAD(+) <-> NADH(2-) + NADP(+)  (intracellular)
   Genes: GQS_RS07250 [GQS_07255]

11. NAD+ phosphohydrolase (MNXR3745_i), EC 3.6.1.22, 3.6.1.9, 6.5.1.2
   H2O + NAD(+) <-> 2 H(+) + AMP + beta-nicotinamide D-ribonucleotide  (intracellular)
   Genes: MetaCyc_GHEX_810_MONOMER or MetaCyc_GHEX_1219_MONOMER

12. Nicotinamide ribonucleotide phosphohydrolase (MNXR15016_i), EC 3.1.3.5
   H2O + beta-nicotinamide D-ribonucleotide <-> beta-nicotinamide D-riboside + phosphate  (intracellular)
   Genes: surE [GQS_02110]

13. Nicotinate-nucleotide:pyrophosphate phosphoribosyltransferase (carboxylating) (MNXR55770_i), EC 2.4.2.19
   2 H(+) + 5-phosphoribosyl diphosphate + quinolinate(2-) <-> diphosphate(3-) + CO(2) + nicotinate beta-D-ribonucleotide  (intracellular)
   Genes: nadC [GQS_05830] or MetaCyc_GHEX_1191_MONOMER

14. Nicotinate D-ribonucleotide phosphohydrolase (MNXR3870_i), EC 3.1.3.5
   nicotinate beta-D-ribonucleotide + H2O <-> beta-D-ribosylnicotinate + phosphate  (intracellular)
   Genes: surE [GQS_02110]

15. Nicotinate D-ribonucleotide:diphosphate phosphoribosyltransferase (MNXR55749_i), EC 2.4.2.11
   H(+) + nicotinate + 5-phosphoribosyl diphosphate <-> diphosphate(3-) + nicotinate beta-D-ribonucleotide  (intracellular)
   Genes: GQS_RS08755 [GQS_08740] or MetaCyc_GHEX_1779_MONOMER

16. Nicotinamide amidohydrolase (MNXR3835_i), EC 3.5.1.19
   H2O + nicotinamide <-> NH4(+) + nicotinate  (intracellular)
   Genes: GQS_RS05205 [GQS_05190] or MetaCyc_GHEX_1059_MONOMER or MetaCyc_GHEX_1083_MONOMER or MetaCyc_GHEX_1855_MONOMER

17. glycerone phosphate:iminosuccinate alkyltransferase (cyclizing) (MNXR55871_i), EC 2.5.1.72
   Iminoaspartate + glycerone phosphate <-> 2 H2O + quinolinate(2-) + phosphate  (intracellular)
   Genes: nadA [GQS_05835] or MetaCyc_GHEX_1192_MONOMER